Folate Metabolism in an organism or community that the file does not name
Subsystem of SRR9220035.asm1 (Gibbons-Lab/2021_microbiome_course_data), a genome-scale metabolic model of an organism or community that the file does not name. It holds 12 reactions and 11 genes.
The model file names no subsystems; reactions are grouped by the subsystem or pathway that their identifiers have in BiGG, VMH, KEGG or MetaCyc, so a group may be only a fragment of its pathway.

- Folate + NADPH + H+ => 7,8-Dihydrofolate + NADP+ in the cytosol. Folate reductase (EC 1.5.1.3), encoded by k141_31_897. Rhea 31103, 31104; KEGG R02236; MetaNetX MNXR97400.
- ATP + Formate + 5,6,7,8-Tetrahydrofolate => 10-Formyltetrahydrofolate + ADP + Phosphate in the cytosol. Formate-tetrahydrofolate ligase (EC 6.3.4.3), encoded by k141_31_1132 or k141_31_583. Rhea 20221, 20222; KEGG R00943; MetaNetX MNXR99672.
- H2O + 5,10-Methenyltetrahydrofolate <=> 10-Formyltetrahydrofolate + H+ in the cytosol. Methenyltetrahydrofolate cyclohydrolase (EC 1.5.1.15, 3.5.4.9), encoded by k141_31_1132 or k141_31_583. Rhea 23700, 23701; KEGG R01655; MetaNetX MNXR101748.
- Glycine + NAD+ + 5,6,7,8-Tetrahydrofolate => CO2 + 5,10-Methylenetetrahydrofolate + NADH + Ammonium in the cytosol. Glycine Cleavage System (EC 1.4.4.2, 1.8.1.4, 2.1.2.10), encoded by k141_13_55 or (k141_13_55 and k141_31_231). Rhea 27758, 27759; KEGG R01221; MetaNetX MNXR100330.
- 5,10-Methylenetetrahydrofolate + NADP+ <=> 5,10-Methenyltetrahydrofolate + NADPH in the cytosol. Methylenetetrahydrofolate dehydrogenase (NADP) (EC 1.5.1.5), encoded by k141_31_1132 or k141_31_583. Rhea 22812, 22813; KEGG R01220; MetaNetX MNXR101749.
- H2O + 5,10-Methenyltetrahydrofolate => 10-Formyltetrahydrofolate + H+ in the cytosol. Methenyltetrahydrofolate cyclohydrolase (EC 1.5.1.15, 3.5.4.9), encoded by k141_31_583. Rhea 23700, 23701; KEGG R01655; MetaNetX MNXR101748.
- H2O + 5,10-Methenyltetrahydrofolate => 5-Formyltetrahydrofolate + H+ in the cytosol. Tetrahydrofolate aminomethyltransferase (EC 2.1.2.10), encoded by k141_31_283. Rhea 34767, 34768; KEGG R02300; MetaNetX MNXR99614.
- 5-Formyltetrahydrofolate + ATP => ADP + 5,10-Methenyltetrahydrofolate + Phosphate in the cytosol. 5 formethyltetrahydrofolate cyclo ligase (EC 6.3.3.2), encoded by k141_31_1018. Rhea 10488, 10489; KEGG R02301; MetaNetX MNXR99668.
- 5,10-Methylenetetrahydrofolate + NAD+ => 5,10-Methenyltetrahydrofolate + NADH in the cytosol. Methylenetetrahydrofolate dehydrogenase  NAD (EC 1.5.1.15), encoded by k141_31_583. Rhea 22892, 22893; KEGG R01218; MetaNetX MNXR101750.
- 2 H+ + 5,10-Methylenetetrahydrofolate + NADPH => 5-Methyltetrahydrofolate + NADP+ in the cytosol. 5 10 methylenetetrahydrofolatereductase  NADPH (EC 1.5.1.20), encoded by k141_31_482. Rhea 19817, 19818; KEGG R01224; MetaNetX MNXR101752.
- 2 Amino 4 hydroxy 6 hydroxymethyl 7 8 dihydropteridine + ATP => 2 Amino 4 hydroxy 6 hydroxymethyl 7 8 dihydropteridine diphosphate + AMP + H+ in the cytosol. 2-amino-4-hydroxy-6-hydroxymethyldihydropteridine diphosphokinase, encoded by k141_31_874 or k141_31_875 or k141_31_876. MetaNetX MNXR138523.
- 2 Amino 4 hydroxy 6 hydroxymethyl 7 8 dihydropteridine diphosphate + 4-Aminobenzoate => Dihydropteroate + Diphosphate in the cytosol. Dihydropteroate synthase (EC 2.5.1.15), encoded by k141_31_875. MetaNetX MNXR143108.